Pathway: Biosynthesis of amino acids - Candidatus Fluviicola riflensis
KEGG pathway flu01230
Organism: Candidatus Fluviicola riflensis (Prokaryotes > Bacteria > Bacteroidota > Fluviicola)
Genes are placed on KEGG's reference pathway by orthology. The organism may not use every step.
Class: Pathway map

This map presents a modular architecture of the biosynthesis pathways of twenty amino acids, which may be viewed as consisting of the core part and its extensions. The core part is the KEGG module for conversion of three-carbon compounds from glyceraldehyde-3P to pyruvate, together with the pathways around serine and glycine. This KEGG module is the most conserved one in the KEGG MODULE database and is found in almost all the completely sequenced genomes. The extensions are the pathways containing the reaction modules RM001, RM033, RM032, and RM002 for biosynthesis of branched-chain amino acids (left) and basic amino acids (bottom), and the pathways for biosynthesis of histidine and aromatic amino acids (top right). It is interesting to note that the so-called essential amino acids that cannot be synthesized in human and other organisms generally appear in these extensions. Furthermore, the bottom extension of basic amino acids appears to be most divergent containing multiple pathways for lysine biosynthesis and multiple gene sets for arginine biosynthesis.

Histidine biosynthesis, PRPP => histidine (module M00026, complete in this genome):
Step 1: 5-Phospho-alpha-D-ribose 1-diphosphate => 1-(5-Phospho-D-ribosyl)-ATP. 1-(5-Phospho-D-ribosyl)-ATP + Diphosphate <=> ATP + 5-Phospho-alpha-D-ribose 1-diphosphate (R01071, EC 2.4.2.17). Catalysed by ATP phosphoribosyltransferase: CHH17_08165.
Step 2: 1-(5-Phospho-D-ribosyl)-ATP => Phosphoribosyl-AMP. 1-(5-Phospho-D-ribosyl)-ATP + H2O <=> Phosphoribosyl-AMP + Diphosphate (R04035, EC 3.6.1.31). Catalysed by phosphoribosyl-AMP cyclohydrolase / phosphoribosyl-ATP pyrophosphohydrolase: CHH17_08200.
Step 3: Phosphoribosyl-AMP => 5-(5-Phospho-D-ribosylaminoformimino)-1-(5-phosphoribosyl)-imidazole-4-carboxamide. Phosphoribosyl-AMP + H2O <=> 5-(5-Phospho-D-ribosylaminoformimino)-1-(5-phosphoribosyl)-imidazole-4-carboxamide (R04037, EC 3.5.4.19). Catalysed by phosphoribosyl-AMP cyclohydrolase / phosphoribosyl-ATP pyrophosphohydrolase: CHH17_08200.
Step 4: 5-(5-Phospho-D-ribosylaminoformimino)-1-(5-phosphoribosyl)-imidazole-4-carboxamide <=> N-(5'-Phospho-D-1'-ribulosylformimino)-5-amino-1-(5''-phospho-D-ribosyl)-4-imidazolecarboxamide (R04640, EC 5.3.1.16). Catalysed by phosphoribosylformimino-5-aminoimidazole carboxamide ribotide isomerase: CHH17_08190.
Step 5: N-(5'-Phospho-D-1'-ribulosylformimino)-5-amino-1-(5''-phospho-D-ribosyl)-4-imidazolecarboxamide => D-erythro-1-(Imidazol-4-yl)glycerol 3-phosphate. N-(5'-Phospho-D-1'-ribulosylformimino)-5-amino-1-(5''-phospho-D-ribosyl)-4-imidazolecarboxamide + L-Glutamine <=> D-erythro-1-(Imidazol-4-yl)glycerol 3-phosphate + 1-(5'-Phosphoribosyl)-5-amino-4-imidazolecarboxamide + L-Glutamate (R04558, EC 4.3.2.10). Catalysed by imidazole glycerol-phosphate synthase subunit HisF: CHH17_01930, CHH17_08195; imidazole glycerol-phosphate synthase subunit HisH: hisH (CHH17_01925), hisH (CHH17_08185).
Step 6: D-erythro-1-(Imidazol-4-yl)glycerol 3-phosphate => 3-(Imidazol-4-yl)-2-oxopropyl phosphate. D-erythro-1-(Imidazol-4-yl)glycerol 3-phosphate <=> 3-(Imidazol-4-yl)-2-oxopropyl phosphate + H2O (R03457, EC 4.2.1.19). Catalysed by imidazoleglycerol-phosphate dehydratase / histidinol-phosphatase: CHH17_08180.
Step 7: 3-(Imidazol-4-yl)-2-oxopropyl phosphate => L-Histidinol phosphate. L-Histidinol phosphate + 2-Oxoglutarate <=> 3-(Imidazol-4-yl)-2-oxopropyl phosphate + L-Glutamate (R03243, EC 2.6.1.9). Catalysed by histidinol-phosphate aminotransferase: hisC (CHH17_08175).
Step 8: L-Histidinol phosphate => L-Histidinol. L-Histidinol phosphate + H2O <=> L-Histidinol + Orthophosphate (R03013, EC 3.1.3.15). Catalysed by imidazoleglycerol-phosphate dehydratase / histidinol-phosphatase: CHH17_08180.
Step 9: L-Histidinol => L-Histidinal. L-Histidinol + NAD+ <=> L-Histidinal + NADH + H+ (R03012, EC 1.1.1.23). Catalysed by histidinol dehydrogenase: hisD (CHH17_08170).
Step 10: L-Histidinal => L-Histidine. L-Histidinal + H2O + NAD+ <=> L-Histidine + NADH + H+ (R01163, EC 1.1.1.23). Catalysed by histidinol dehydrogenase: hisD.

Tryptophan biosynthesis, chorismate => tryptophan (module M00023, complete in this genome):
Step 1: Chorismate => Anthranilate. Chorismate + Ammonia <=> Anthranilate + Pyruvate + H2O (R00985, EC 4.1.3.27). Catalysed by anthranilate synthase component I: CHH17_02985; anthranilate synthase component II: CHH17_02980, CHH17_06125. Alternatively: Chorismate + L-Glutamine <=> Anthranilate + Pyruvate + L-Glutamate (R00986, EC 4.1.3.27). Catalysed by anthranilate synthase component I: CHH17_02985; anthranilate synthase component II: CHH17_02980, CHH17_06125.
Step 2: Anthranilate => N-(5-Phospho-D-ribosyl)anthranilate. N-(5-Phospho-D-ribosyl)anthranilate + Diphosphate <=> Anthranilate + 5-Phospho-alpha-D-ribose 1-diphosphate (R01073, EC 2.4.2.18). Catalysed by anthranilate phosphoribosyltransferase: trpD (CHH17_02975).
Step 3: N-(5-Phospho-D-ribosyl)anthranilate <=> 1-(2-Carboxyphenylamino)-1-deoxy-D-ribulose 5-phosphate (R03509, EC 5.3.1.24). Catalysed by phosphoribosylanthranilate isomerase: CHH17_02965.
Step 4: 1-(2-Carboxyphenylamino)-1-deoxy-D-ribulose 5-phosphate => Indoleglycerol phosphate. 1-(2-Carboxyphenylamino)-1-deoxy-D-ribulose 5-phosphate <=> Indoleglycerol phosphate + CO2 + H2O (R03508, EC 4.1.1.48). Catalysed by indole-3-glycerol phosphate synthase: CHH17_02970.
Step 5: Indoleglycerol phosphate => L-Tryptophan. L-Serine + Indoleglycerol phosphate <=> L-Tryptophan + D-Glyceraldehyde 3-phosphate + H2O (R02722, EC 4.2.1.20). Catalysed by tryptophan synthase alpha chain: trpA (CHH17_02955); tryptophan synthase beta chain: trpB (CHH17_02960).

Glycolysis, core module involving three-carbon compounds (module M00002, complete in this genome):
Step 1: Glycerone phosphate <=> D-Glyceraldehyde 3-phosphate. D-Glyceraldehyde 3-phosphate <=> Glycerone phosphate (R01015, EC 5.3.1.1). Catalysed by triosephosphate isomerase (TIM): CHH17_06530.
Step 2: D-Glyceraldehyde 3-phosphate <=> 3-Phospho-D-glyceroyl phosphate. D-Glyceraldehyde 3-phosphate + Orthophosphate + NAD+ <=> 3-Phospho-D-glyceroyl phosphate + NADH + H+ (R01061, EC 1.2.1.12). Catalysed by glyceraldehyde 3-phosphate dehydrogenase (phosphorylating): CHH17_08615, gap (CHH17_09480).
Step 3: 3-Phospho-D-glyceroyl phosphate <=> 3-Phospho-D-glycerate. ATP + 3-Phospho-D-glycerate <=> ADP + 3-Phospho-D-glyceroyl phosphate (R01512, EC 2.7.2.3). Catalysed by phosphoglycerate kinase: pgk (CHH17_18245).
Step 4: 3-Phospho-D-glycerate <=> 2-Phospho-D-glycerate. 2-Phospho-D-glycerate <=> 3-Phospho-D-glycerate (R01518, EC 5.4.2.12). Catalysed by 2,3-bisphosphoglycerate-independent phosphoglycerate mutase: CHH17_01145.
Step 5: 2-Phospho-D-glycerate <=> Phosphoenolpyruvate. 2-Phospho-D-glycerate <=> Phosphoenolpyruvate + H2O (R00658, EC 4.2.1.11). Catalysed by enolase 1/2/3: CHH17_14080.
Step 6: Phosphoenolpyruvate => Pyruvate. ATP + Pyruvate <=> ADP + Phosphoenolpyruvate (R00200, EC 2.7.1.40). Catalysed by pyruvate kinase: pyk (CHH17_00320).

Pentose phosphate pathway, non-oxidative phase, fructose-6P => ribose-5P (module M00007, complete in this genome):
Step 1: D-Fructose 6-phosphate + D-Glyceraldehyde 3-phosphate <=> D-Erythrose 4-phosphate + D-Xylulose 5-phosphate (R01067, EC 2.2.1.1). Catalysed by transketolase: CHH17_09505, CHH17_09515.
Step 2: D-Erythrose 4-phosphate + D-Fructose 6-phosphate <=> Sedoheptulose 7-phosphate + D-Glyceraldehyde 3-phosphate. Sedoheptulose 7-phosphate + D-Glyceraldehyde 3-phosphate <=> D-Erythrose 4-phosphate + D-Fructose 6-phosphate (R08575, EC 2.2.1.2). Catalysed by transaldolase: fsa (CHH17_09000).
Step 3: Sedoheptulose 7-phosphate + D-Glyceraldehyde 3-phosphate <=> D-Ribose 5-phosphate + D-Xylulose 5-phosphate (R01641, EC 2.2.1.1). Catalysed by transketolase: CHH17_09505, CHH17_09515.
Step 4: D-Xylulose 5-phosphate <=> D-Ribulose 5-phosphate. D-Ribulose 5-phosphate <=> D-Xylulose 5-phosphate (R01529, EC 5.1.3.1). Catalysed by ribulose-phosphate 3-epimerase: CHH17_07620, CHH17_08485.
Step 5: D-Ribulose 5-phosphate <=> D-Ribose 5-phosphate. D-Ribose 5-phosphate <=> D-Ribulose 5-phosphate (R01056, EC 5.3.1.6). Catalysed by ribose 5-phosphate isomerase B: rpiB (CHH17_18660).

Citrate cycle, first carbon oxidation, oxaloacetate => 2-oxoglutarate (module M00010, complete in this genome):
Step 1: Oxaloacetate + Acetyl-CoA => Citrate. Citrate + CoA <=> Acetyl-CoA + H2O + Oxaloacetate (R00351, EC 2.3.3.1). Catalysed by citrate synthase: CHH17_04985.
Step 2: Citrate => Isocitrate. Citrate <=> cis-Aconitate + H2O (R01325, EC 4.2.1.3). Catalysed by aconitate hydratase: CHH17_15500. Then: Isocitrate <=> cis-Aconitate + H2O (R01900, EC 4.2.1.3). Catalysed by aconitate hydratase: CHH17_15500. Alternatively: Citrate <=> Isocitrate (R01324, EC 4.2.1.3). Catalysed by aconitate hydratase: CHH17_15500.
Step 3: Isocitrate => 2-Oxoglutarate. Isocitrate + NADP+ <=> Oxalosuccinate + NADPH + H+ (R01899, EC 1.1.1.42). Catalysed by isocitrate dehydrogenase: CHH17_14040. Then: Oxalosuccinate <=> 2-Oxoglutarate + CO2 (R00268, EC 1.1.1.42). Catalysed by isocitrate dehydrogenase: CHH17_14040. Alternatively: Isocitrate + NADP+ <=> 2-Oxoglutarate + CO2 + NADPH + H+ (R00267, EC 1.1.1.42). Catalysed by isocitrate dehydrogenase: CHH17_14040.

Cysteine biosynthesis, homocysteine + serine => cysteine (module M00338, complete in this genome):
Step 1: L-Serine + L-Homocysteine => L-Cystathionine. L-Serine + L-Homocysteine <=> L-Cystathionine + H2O (R01290, EC 4.2.1.22). Catalysed by cystathionine beta-synthase: CHH17_09980.
Step 2: L-Cystathionine => L-Cysteine. L-Cystathionine + H2O <=> L-Cysteine + Ammonia + 2-Oxobutanoate (R01001, EC 4.4.1.1). Catalysed by cystathionine gamma-lyase: CHH17_16475.

Lysine biosynthesis, succinyl-DAP pathway, aspartate => lysine (module M00016, partly present):
Step 1: L-Aspartate => 4-Phospho-L-aspartate. ATP + L-Aspartate <=> ADP + 4-Phospho-L-aspartate (R00480, EC 2.7.2.4). Catalysed by aspartate kinase: CHH17_15320.
Step 2: 4-Phospho-L-aspartate => L-Aspartate 4-semialdehyde. L-Aspartate 4-semialdehyde + Orthophosphate + NADP+ <=> 4-Phospho-L-aspartate + NADPH + H+ (R02291, EC 1.2.1.11). Catalysed by aspartate-semialdehyde dehydrogenase: CHH17_00340.
Step 3: L-Aspartate 4-semialdehyde => (2S,4S)-4-Hydroxy-2,3,4,5-tetrahydrodipicolinate. L-Aspartate 4-semialdehyde + Pyruvate <=> (2S,4S)-4-Hydroxy-2,3,4,5-tetrahydrodipicolinate + H2O (R10147, EC 4.3.3.7). Catalysed by 4-hydroxy-tetrahydrodipicolinate synthase: CHH17_10980.
Step 4: (2S,4S)-4-Hydroxy-2,3,4,5-tetrahydrodipicolinate => 2,3,4,5-Tetrahydrodipicolinate. 2,3,4,5-Tetrahydrodipicolinate + NAD+ + H2O <=> (2S,4S)-4-Hydroxy-2,3,4,5-tetrahydrodipicolinate + NADH + H+ (R04198, EC 1.17.1.8). Catalysed by 4-hydroxy-tetrahydrodipicolinate reductase: dapB (CHH17_08015), CHH17_13025. Alternatively: 2,3,4,5-Tetrahydrodipicolinate + NADP+ + H2O <=> (2S,4S)-4-Hydroxy-2,3,4,5-tetrahydrodipicolinate + NADPH + H+ (R04199, EC 1.17.1.8). Catalysed by 4-hydroxy-tetrahydrodipicolinate reductase: dapB, CHH17_13025.
Step 5: 2,3,4,5-Tetrahydrodipicolinate => N-Succinyl-2-L-amino-6-oxoheptanedioate. Succinyl-CoA + 2,3,4,5-Tetrahydrodipicolinate + H2O <=> CoA + N-Succinyl-2-L-amino-6-oxoheptanedioate (R04365, EC 2.3.1.117). Catalysed by 2,3,4,5-tetrahydropyridine-2,6-dicarboxylate N-succinyltransferase: CHH17_15485.
Step 6: N-Succinyl-2-L-amino-6-oxoheptanedioate => N-Succinyl-LL-2,6-diaminoheptanedioate. N-Succinyl-LL-2,6-diaminoheptanedioate + 2-Oxoglutarate <=> N-Succinyl-2-L-amino-6-oxoheptanedioate + L-Glutamate (R04475, EC 2.6.1.17). Catalysed by acetylornithine/N-succinyldiaminopimelate aminotransferase: CHH17_18520.
Step 7: N-Succinyl-LL-2,6-diaminoheptanedioate => LL-2,6-Diaminoheptanedioate. Reaction R02734. No gene is listed for this step.
Step 8: LL-2,6-Diaminoheptanedioate <=> meso-2,6-Diaminoheptanedioate (R02735, EC 5.1.1.7). Catalysed by diaminopimelate epimerase: CHH17_08630.
Step 9: meso-2,6-Diaminoheptanedioate => L-Lysine. meso-2,6-Diaminoheptanedioate <=> L-Lysine + CO2 (R00451, EC 4.1.1.20). Catalysed by diaminopimelate decarboxylase: lysA (CHH17_11260).

Shikimate pathway, phosphoenolpyruvate + erythrose-4P => chorismate (module M00022, partly present):
Step 1: Phosphoenolpyruvate + D-Erythrose 4-phosphate => 2-Dehydro-3-deoxy-D-arabino-heptonate 7-phosphate. Phosphoenolpyruvate + D-Erythrose 4-phosphate + H2O <=> 2-Dehydro-3-deoxy-D-arabino-heptonate 7-phosphate + Orthophosphate (R01826, EC 2.5.1.54). Catalysed by 3-deoxy-7-phosphoheptulonate synthase: aroF (CHH17_07625).
Step 2: 2-Dehydro-3-deoxy-D-arabino-heptonate 7-phosphate => 3-Dehydroquinate. 2-Dehydro-3-deoxy-D-arabino-heptonate 7-phosphate <=> 3-Dehydroquinate + Orthophosphate (R03083, EC 4.2.3.4). Catalysed by 3-dehydroquinate synthase: aroB (CHH17_05320).
Step 3: 3-Dehydroquinate => 3-Dehydroshikimate. 3-Dehydroquinate <=> 3-Dehydroshikimate + H2O (R03084, EC 4.2.1.10). Catalysed by 3-dehydroquinate dehydratase II: aroQ (CHH17_13530).
Step 4: 3-Dehydroshikimate => Shikimate. Reaction R02413. No gene is listed for this step.
Step 5: Shikimate => Shikimate 3-phosphate. ATP + Shikimate <=> ADP + Shikimate 3-phosphate (R02412, EC 2.7.1.71). Catalysed by shikimate kinase: CHH17_06315.
Step 6: Shikimate 3-phosphate => 5-O-(1-Carboxyvinyl)-3-phosphoshikimate. Phosphoenolpyruvate + Shikimate 3-phosphate <=> Orthophosphate + 5-O-(1-Carboxyvinyl)-3-phosphoshikimate (R03460, EC 2.5.1.19). Catalysed by 3-phosphoshikimate 1-carboxyvinyltransferase: aroA (CHH17_02995).
Step 7: 5-O-(1-Carboxyvinyl)-3-phosphoshikimate => Chorismate. 5-O-(1-Carboxyvinyl)-3-phosphoshikimate <=> Chorismate + Orthophosphate (R01714, EC 4.2.3.5). Catalysed by chorismate synthase: CHH17_10460.

Methionine biosynthesis, aspartate => homoserine => methionine (module M00017, partly present):
Step 1: L-Aspartate => 4-Phospho-L-aspartate. Reaction R00480 (CHH17_15320), as in step 1 of module M00016.
Step 2: 4-Phospho-L-aspartate => L-Aspartate 4-semialdehyde. Reaction R02291 (CHH17_00340), as in step 2 of module M00016.
Step 3: L-Aspartate 4-semialdehyde => L-Homoserine. L-Homoserine + NAD+ <=> L-Aspartate 4-semialdehyde + NADH + H+ (R01773, EC 1.1.1.3). Catalysed by homoserine dehydrogenase: CHH17_10040. Alternatively: L-Homoserine + NADP+ <=> L-Aspartate 4-semialdehyde + NADPH + H+ (R01775, EC 1.1.1.3). Catalysed by homoserine dehydrogenase: CHH17_10040.
Step 4: L-Homoserine => O-Succinyl-L-homoserine. Succinyl-CoA + L-Homoserine <=> CoA + O-Succinyl-L-homoserine (R01777, EC 2.3.1.46). Catalysed by homoserine O-acetyltransferase/O-succinyltransferase: metX (CHH17_10045).
Step 5: O-Succinyl-L-homoserine => L-Cystathionine. Reaction R03260. No gene is listed for this step.
Step 6: From the product of step 3: L-Homoserine => O-Phospho-L-homoserine. Reaction R01771. No gene is listed for this step.
Step 7: O-Phospho-L-homoserine => L-Cystathionine. Reaction R13363. No gene is listed for this step.
Step 8: L-Cystathionine => L-Homocysteine. Reaction R01286. No gene is listed for this step.
Step 9: L-Homocysteine => L-Methionine. 5-Methyltetrahydrofolate + L-Homocysteine <=> Tetrahydrofolate + L-Methionine (R00946, EC 2.1.1.13). Catalysed by 5-methyltetrahydrofolate--homocysteine methyltransferase: CHH17_15645, CHH17_15650.

Arginine biosynthesis, glutamate => acetylcitrulline => arginine (module M00845, partly present):
Step 1: L-Glutamate => N-Acetyl-L-glutamate. Reaction R00259. No gene is listed for this step.
Step 2: N-Acetyl-L-glutamate => N-Acetyl-L-glutamate 5-phosphate. ATP + N-Acetyl-L-glutamate <=> ADP + N-Acetyl-L-glutamate 5-phosphate (R02649, EC 2.7.2.8). Catalysed by acetylglutamate kinase: CHH17_18530.
Step 3: N-Acetyl-L-glutamate 5-phosphate => N-Acetyl-L-glutamate 5-semialdehyde. N-Acetyl-L-glutamate 5-semialdehyde + Orthophosphate + NADP+ <=> N-Acetyl-L-glutamate 5-phosphate + NADPH + H+ (R03443, EC 1.2.1.38). Catalysed by N-acetyl-gamma-glutamyl-phosphate reductase: CHH17_18515.
Step 4: N-Acetyl-L-glutamate 5-semialdehyde => N-Acetylornithine. N-Acetylornithine + 2-Oxoglutarate <=> N-Acetyl-L-glutamate 5-semialdehyde + L-Glutamate (R02283, EC 2.6.1.11). Catalysed by acetylornithine/N-succinyldiaminopimelate aminotransferase: CHH17_18520.
Step 5: N-Acetylornithine + Carbamoyl phosphate => N-Acetyl-L-citrulline. Reaction R07245. No gene is listed for this step.
Step 6: N-Acetyl-L-citrulline => L-Citrulline. N-Acetyl-L-citrulline + H2O <=> Acetate + L-Citrulline (R09107, EC 3.5.1.16). Catalysed by acetylornithine deacetylase: CHH17_18535.
Step 7: L-Citrulline + L-Aspartate => N-(L-Arginino)succinate. ATP + L-Citrulline + L-Aspartate <=> AMP + Diphosphate + N-(L-Arginino)succinate (R01954, EC 6.3.4.5). Catalysed by argininosuccinate synthase: argG (CHH17_18510).
Step 8: N-(L-Arginino)succinate => L-Arginine + Fumarate. N-(L-Arginino)succinate <=> Fumarate + L-Arginine (R01086, EC 4.3.2.1). Catalysed by argininosuccinate lyase: CHH17_18540.

Phenylalanine biosynthesis, chorismate => phenylpyruvate => phenylalanine (module M00024, partly present):
Step 1: Chorismate <=> Prephenate (R01715, EC 5.4.99.5). Catalysed by chorismate mutase: CHH17_02990, CHH17_03185.
Step 2: Prephenate => Phenylpyruvate. Prephenate <=> Phenylpyruvate + H2O + CO2 (R01373, EC 4.2.1.51). Catalysed by prephenate dehydratase: CHH17_03190.
Step 3: Phenylpyruvate => L-Phenylalanine. L-Phenylalanine + 2-Oxoglutarate <=> Phenylpyruvate + L-Glutamate (R00694, EC 2.6.1.1, 2.6.1.9). Catalysed by aspartate aminotransferase: CHH17_05655, CHH17_07030, CHH17_13440; histidinol-phosphate aminotransferase: hisC.

Serine biosynthesis, glycerate-3P => serine (module M00020, partly present):
Step 1: 3-Phospho-D-glycerate <=> 3-Phosphonooxypyruvate. 3-Phospho-D-glycerate + NAD+ <=> 3-Phosphonooxypyruvate + NADH + H+ (R01513, EC 1.1.1.95). Catalysed by D-3-phosphoglycerate dehydrogenase / 2-oxoglutarate reductase: CHH17_07950, CHH17_17745.
Step 2: 3-Phosphonooxypyruvate <=> O-Phospho-L-serine. O-Phospho-L-serine + 2-Oxoglutarate <=> 3-Phosphonooxypyruvate + L-Glutamate (R04173, EC 2.6.1.52). Catalysed by phosphoserine aminotransferase: CHH17_07945.
Step 3: O-Phospho-L-serine => L-Serine. Reaction R00582. No gene is listed for this step.

Formaldehyde assimilation, ribulose monophosphate pathway (module M00345, partly present):
Step 1: D-Ribulose 5-phosphate + Formaldehyde <=> D-arabino-Hex-3-ulose 6-phosphate. Reaction R05338. No gene is listed for this step.
Step 2: D-arabino-Hex-3-ulose 6-phosphate <=> D-Fructose 6-phosphate. Reaction R05339. No gene is listed for this step.
Step 3: D-Fructose 6-phosphate <=> D-Fructose 1,6-bisphosphate. ATP + D-Fructose 6-phosphate <=> ADP + D-Fructose 1,6-bisphosphate (R00756, EC 2.7.1.11). Catalysed by 6-phosphofructokinase 1: pfkA (CHH17_03305).
Step 4: D-Fructose 1,6-bisphosphate <=> D-Glyceraldehyde 3-phosphate. D-Fructose 1,6-bisphosphate <=> Glycerone phosphate + D-Glyceraldehyde 3-phosphate (R01068, EC 4.1.2.13). Catalysed by fructose-bisphosphate aldolase, class II: CHH17_05740.

Further reactions:
3-Methyl-2-oxobutanoic acid <=> L-Valine. L-Valine + 2-Oxoglutarate <=> 3-Methyl-2-oxobutanoic acid + L-Glutamate (R01214, EC 2.6.1.42). Catalysed by branched-chain amino acid aminotransferase: CHH17_07995, CHH17_08500.
(S)-3-Methyl-2-oxopentanoic acid <=> L-Isoleucine. L-Isoleucine + 2-Oxoglutarate <=> (S)-3-Methyl-2-oxopentanoic acid + L-Glutamate (R02199, EC 2.6.1.42). Catalysed by branched-chain amino acid aminotransferase: CHH17_07995, CHH17_08500.
L-Methionine => S-Adenosyl-L-methionine. Orthophosphate + Diphosphate + S-Adenosyl-L-methionine <=> ATP + L-Methionine + H2O (R00177, EC 2.5.1.6). Catalysed by S-adenosylmethionine synthetase: CHH17_14785.
N-Acetylornithine => L-Ornithine. N-Acetylornithine + H2O <=> Acetate + L-Ornithine (R00669, EC 3.5.1.16). Catalysed by acetylornithine deacetylase: CHH17_18535.
L-Arginine => L-Ornithine + Urea. L-Arginine + H2O <=> L-Ornithine + Urea (R00551, EC 3.5.3.1). Catalysed by arginase: CHH17_11900.
(S)-1-Pyrroline-5-carboxylate => L-Proline. L-Proline + NADP+ <=> (S)-1-Pyrroline-5-carboxylate + NADPH + H+ (R01251, EC 1.5.1.2). Catalysed by pyrroline-5-carboxylate reductase: proC (CHH17_08225).
3-(4-Hydroxyphenyl)pyruvate => L-Tyrosine. L-Tyrosine + 2-Oxoglutarate <=> 3-(4-Hydroxyphenyl)pyruvate + L-Glutamate (R00734, EC 2.6.1.1, 2.6.1.9). Catalysed by aspartate aminotransferase: CHH17_05655, CHH17_07030, CHH17_13440; histidinol-phosphate aminotransferase: hisC.
L-Arogenate => L-Phenylalanine. L-Arogenate <=> L-Phenylalanine + H2O + CO2 (R00691, EC 4.2.1.51). Catalysed by prephenate dehydratase: CHH17_03190.
D-Ribose 5-phosphate => 5-Phospho-alpha-D-ribose 1-diphosphate. ATP + D-Ribose 5-phosphate <=> AMP + 5-Phospho-alpha-D-ribose 1-diphosphate (R01049, EC 2.7.6.1). Catalysed by ribose-phosphate pyrophosphokinase: CHH17_16420.
L-Aspartate <=> Oxaloacetate. L-Aspartate + 2-Oxoglutarate <=> Oxaloacetate + L-Glutamate (R00355, EC 2.6.1.1). Catalysed by aspartate aminotransferase: CHH17_05655, CHH17_07030, CHH17_13440.
L-Aspartate => L-Asparagine. ATP + L-Aspartate + L-Glutamine + H2O <=> AMP + Diphosphate + L-Asparagine + L-Glutamate (R00578, EC 6.3.5.4). Catalysed by asparagine synthase (glutamine-hydrolysing): asnB (CHH17_01415).
L-Glutamate => L-Glutamine. ATP + L-Glutamate + Ammonia <=> ADP + Orthophosphate + L-Glutamine (R00253, EC 6.3.1.2). Catalysed by glutamine synthetase: CHH17_06495.
L-Threonine <=> Glycine. L-Threonine <=> Glycine + Acetaldehyde (R00751, EC 4.1.2.48). Catalysed by threonine aldolase: CHH17_05820.
Glycine <=> L-Serine. 5,10-Methylenetetrahydrofolate + Glycine + H2O <=> Tetrahydrofolate + L-Serine (R00945, EC 2.1.2.1). Catalysed by glycine hydroxymethyltransferase: glyA (CHH17_03555).
(S)-1-Pyrroline-5-carboxylate => L-Proline. L-Proline + NAD+ <=> (S)-1-Pyrroline-5-carboxylate + NADH + H+ (R01248, EC 1.5.1.2). Catalysed by pyrroline-5-carboxylate reductase: proC.
L-Phenylalanine => L-Tyrosine. Tetrahydrobiopterin + L-Phenylalanine + Oxygen <=> Dihydrobiopterin + L-Tyrosine + H2O (R01795, EC 1.14.16.1). Catalysed by phenylalanine-4-hydroxylase: CHH17_18060.
L-Histidinol => L-Histidine. L-Histidinol + 2 NAD+ + H2O <=> L-Histidine + 2 NADH + 2 H+ (R01158, EC 1.1.1.23). Catalysed by histidinol dehydrogenase: hisD.
L-Leucine <=> 4-Methyl-2-oxopentanoate. L-Leucine + 2-Oxoglutarate <=> 4-Methyl-2-oxopentanoate + L-Glutamate (R01090, EC 2.6.1.42). Catalysed by branched-chain amino acid aminotransferase: CHH17_07995, CHH17_08500.

Modules complete in this genome:
Tryptophan biosynthesis, chorismate => tryptophan (M00023)
Histidine biosynthesis, PRPP => histidine (M00026)
Cysteine biosynthesis, homocysteine + serine => cysteine (M00338)
Citrate cycle, first carbon oxidation, oxaloacetate => 2-oxoglutarate (M00010)
Glycolysis, core module involving three-carbon compounds (M00002)
PRPP biosynthesis, ribose-5P => PRPP (M00005)
Pentose phosphate pathway, non-oxidative phase, fructose-6P => ribose-5P (M00007)
